modelJoint_HS_ALL_c400 (opencobra/cobratoolbox): Biomass
Organism: Bacteroides thetaiotaomicron VPI-5482
3 reactions.

reaction | equation | compartment | EC | gene rule | PMID
Biomass reaction Bacteroides thetaiotaomicron | 34.7965 BTh2o [cytosol] + 0.25601 BTglu-L [cytosol] + 0.50006 BTala-L [cytosol] + 0.004668 BTACP [cytosol] + 0.004668 BTcoa [cytosol] + 0.004668 BTnadp [cytosol] + 0.004668 BTnad [cytosol] + 0.004668 BTna1 [cytosol] + 40.1701 BTatp [cytosol] + 0.004668 BTadocbl [cytosol] + 0.23468 BTasp-L [cytosol] + 0.2091 BTgtp [cytosol] + 0.004668 BT10fthf [cytosol] + 0.004668 BTthf [cytosol] + 0.25601 BTgln-L [cytosol] + 0.5958 BTgly [cytosol] + 0.092623 BThis-L [cytosol] + 0.43866 BTleu-L [cytosol] + 0.24665 BTthr-L [cytosol] + 0.004668 BTamet [cytosol] + 0.004668 BTmql10 [cytosol] + 0.004668 BTmql11 [cytosol] + 0.004668 BTmql7 [cytosol] + 0.004668 BTmql8 [cytosol] + 0.004668 BTmql9 [cytosol] + 0.08898 BTcys-L [cytosol] + 0.21543 BTpro-L [cytosol] + 0.28828 BTarg-L [cytosol] + 0.18056 BTphe-L [cytosol] + 0.23468 BTasn-L [cytosol] + 0.004668 BTbtn [cytosol] + 0.14934 BTmet-L [cytosol] + 0.004668 BTca2 [cytosol] + 0.12988 BTctp [cytosol] + 0.010648 BTpg140 [cytosol] + 0.010648 BTclpn140 [cytosol] + 0.010648 BTpg160 [cytosol] + 0.010648 BTclpn160 [cytosol] + 0.010648 BTpg180 [cytosol] + 0.010648 BTclpn180 [cytosol] + 0.010648 BTclpnai15 [cytosol] + 0.010648 BTpgai17 [cytosol] + 0.010648 BTclpnai17 [cytosol] + 0.010648 BTclpni14 [cytosol] + 0.010648 BTclpni15 [cytosol] + 0.010648 BTclpni16 [cytosol] + 0.010648 BTpgi17 [cytosol] + 0.010648 BTclpni17 [cytosol] + 0.004668 BTcobalt2 [cytosol] + 0.004668 BTcps_bt [extracellular space] + 0.004668 BTspmd [cytosol] + 0.14027 BTutp [cytosol] + 0.33355 BTlys-L [cytosol] + 0.01945 BTlps_bt [extracellular space] + 0.004668 BTpe_cer1_bt [extracellular space] + 0.004668 BTsphmyln_bt [extracellular space] + 0.004668 BTfe2 [cytosol] + 0.004668 BTfe3 [cytosol] + 0.004668 BTfad [cytosol] + 0.023503 BTdttp [cytosol] + 0.2097 BTser-L [cytosol] + 0.023503 BTdatp [cytosol] + 0.004668 BTpheme [cytosol] + 0.28255 BTile-L [cytosol] + 0.004668 BTk [cytosol] + 0.004668 BT5mthf [cytosol] + 0.004668 BTmg2 [cytosol] + 0.004668 BTmn2 [cytosol] + 0.023503 BTdgtp [cytosol] + 0.023503 BTdctp [cytosol] + 0.004668 BTpydx5p [cytosol] + 0.010648 BTpe160 [cytosol] + 0.010648 BTpg120 [cytosol] + 0.010648 BTpg181 [cytosol] + 0.092476 BTpeptido_EC [cytosol] + 0.092476 BTudcpdp [cytosol] + 0.010648 BTpe120 [cytosol] + 0.010648 BTpe140 [cytosol] + 0.010648 BTpe180 [cytosol] + 0.010648 BTpe181 [cytosol] + 0.010648 BTpeai15 [cytosol] + 0.010648 BTpeai17 [cytosol] + 0.010648 BTpei14 [cytosol] + 0.010648 BTpei15 [cytosol] + 0.010648 BTpei16 [cytosol] + 0.010648 BTpei17 [cytosol] + 0.004668 BTribflv [cytosol] + 0.004668 BTthmpp [cytosol] + 0.13425 BTtyr-L [cytosol] + 0.055157 BTtrp-L [cytosol] + 0.4116 BTval-L [cytosol] + 0.004668 BTzn2 [cytosol] -> 40 BTh [cytosol] + 39.9953 BTpi [cytosol] + 40 BTadp [cytosol] + 0.004668 BTapoACP [cytosol] + 0.60238 BTppi [cytosol] | several | - | - | -
Curated ModelSEED biomass reaction F. prausnitzii | 34.7965 FPh2o [cytosol] + 0.25601 FPglu-L [cytosol] + 0.0056228 FPnadp [cytosol] + 0.0056228 FPACP [cytosol] + 0.0056228 FPcoa [cytosol] + 0.0056228 FPnad [cytosol] + 0.23468 FPasp-L [cytosol] + 40.1701 FPatp [cytosol] + 0.0056228 FPthmpp [cytosol] + 0.0056228 FPfad [cytosol] + 0.25601 FPgln-L [cytosol] + 0.2091 FPgtp [cytosol] + 0.0056228 FP10fthf [cytosol] + 0.0056228 FPthf [cytosol] + 0.50006 FPala-L [cytosol] + 0.5958 FPgly [cytosol] + 0.092623 FPhis-L [cytosol] + 0.43866 FPleu-L [cytosol] + 0.24665 FPthr-L [cytosol] + 0.08898 FPcys-L [cytosol] + 0.21543 FPpro-L [cytosol] + 0.28827 FParg-L [cytosol] + 0.181 FPphe-L [cytosol] + 0.23468 FPasn-L [cytosol] + 0.0056228 FPbtn [cytosol] + 0.0056228 FPamet [cytosol] + 0.14934 FPmet-L [cytosol] + 0.0056228 FPpydx5p [cytosol] + 0.18056 FPpg160 [cytosol] + 0.18056 FPpg181 [cytosol] + 0.0056228 FPfe2 [cytosol] + 0.0056228 FPcu2 [cytosol] + 0.092476 FPudcpdp [cytosol] + 0.0056228 FP5mthf [cytosol] + 0.014201 FPpg120 [cytosol] + 0.055157 FPtrp-L [cytosol] + 0.33355 FPlys-L [cytosol] + 0.014201 FPpg140 [cytosol] + 0.023503 FPdttp [cytosol] + 0.0056228 FPcbl1 [cytosol] + 0.014201 FPclpn140 [cytosol] + 0.014201 FPclpn181 [cytosol] + 0.0056228 FPk [cytosol] + 0.014201 FPpg180 [cytosol] + 0.12988 FPctp [cytosol] + 0.092476 FPpeptido_EC [cytosol] + 0.2097 FPser-L [cytosol] + 0.0056228 FPso4 [cytosol] + 0.0056228 FPmg2 [cytosol] + 0.0056228 FPcobalt2 [cytosol] + 0.014201 FPclpn180 [cytosol] + 0.023503 FPdatp [cytosol] + 0.023503 FPdgtp [cytosol] + 0.023503 FPdctp [cytosol] + 0.0056228 FPcl [cytosol] + 0.0056228 FPfe3 [cytosol] + 0.0056228 FPribflv [cytosol] + 0.14027 FPutp [cytosol] + 0.28255 FPile-L [cytosol] + 0.13425 FPtyr-L [cytosol] + 0.0056228 FPca2 [cytosol] + 0.4116 FPval-L [cytosol] + 0.014201 FPclpn160 [cytosol] + 0.0056228 FPcps_fp [extracellular space] -> 40 FPh [cytosol] + 39.9944 FPpi [cytosol] + 40 FPadp [cytosol] + 0.0056228 FPapoACP [cytosol] + 0.60238 FPppi [cytosol] | several | - | - | -
Synthesis reaction protein (muscle mass) | 0.386 HSglu-L + 0.359 HSasp-L + 0.6 HSala-L + 0.2881 HSasn-L + 0.145 HScys-L + 0.322 HSgln-L + 0.538 HSgly + 0.324 HSile-L + 0.219 HSphe-L + 0.43 HSser-L + 0.386 HSthr-L + 0.377 HSarg-L + 0.57 HSlys-L + 0.564 HSleu-L + 0.313 HSpro-L + 0.138 HSmet-L + 0.143 HShis-L + 0.182 HStyr-L + 0.044 HStrp-L + 0.416 HSval-L -> HSprotein | cytosol | - | - | -